One subsystem of Generated by homology with MetaCyc database (JunGeng/Microbiota-D3), a genome-scale metabolic model of Lactobacillus johnsonii ATCC 33200: 7 reactions and 7 genes.

1. glycerol-3-phosphate cytidylyltransferase, EC 2.7.7.39
   CTP + sn-glycerol 3-phosphate + H+ → CDP-glycerol + diphosphate  (system)
   Genes: tagD

2. polyisoprenyl-teichoic acid--peptidoglycan teichoic acid transferase
   ditrans,octacis-undecaprenyldiphospho-[(N-acetyl-beta-D-glucosaminyl)-(1,4)-]-N-acetyl-alpha-D-muramoyl-L-alanyl-gamma-D-glutamyl-meso-2,6-diaminopimeloyl-D-alanyl-D-alanine + 4-O-[4-O-(D-alanyl)-2-O-(beta-D-glucosyl)-ribityl]n-(ribityl)-(2R)-glycerophospho]-N-acetyl-beta-D-mannosaminyl-(1->4)-N-acetyl-alpha-D-glucosaminyl-diphospho-ditrans,octacis-undecaprenol + H2O → di-trans,octa-cis-undecaprenyl phosphate + 2 H+ + Rbo-P-Teichoic-Bacillus-peptidoglycan + di-trans,octa-cis-undecaprenyl diphosphate  (system)
   Genes: WP_004896550.1

3. undecaprenyl-phosphate N-acetylglucosaminyl 1-phosphate transferase;UDP-N-acetylglucosaminemdashundecaprenyl-phosphate N-acetylglucosaminephosphotransferase, EC 2.7.8.33
   di-trans,octa-cis-undecaprenyl phosphate + UDP-N-acetyl-alpha-D-glucosamine → N-acetyl-alpha-D-glucosaminyldiphospho-ditrans,octacis-undecaprenol + UMP  (system)
   Genes: WP_004893871.1

4. N-acetylglucosaminyldiphosphoundecaprenol N-acetyl-beta-D-mannosaminyltransferase;UDP-N-acetylmannosamine transferase, EC 2.4.1.187
   N-acetyl-alpha-D-glucosaminyldiphospho-ditrans,octacis-undecaprenol + UDP-N-acetyl-alpha-D-mannosamine → ManNAc-GlcNAc-PP-undecaprenol + H+ + UDP  (system)
   Genes: WP_004893442.1

5. UDP-N-acetylglucosamine 2-epimerase;UDP-N-acetyl glucosamine 2-epimerase, EC 5.1.3.14
   UDP-N-acetyl-alpha-D-glucosamine ⇌ UDP-N-acetyl-alpha-D-mannosamine  (system)
   Genes: WP_004895411.1

6. D-alanine carrier protein:PG D-alanyltransferase
   D-Ala-DltC + L-1-PHOSPHATIDYL-GLYCEROL → 1-Phosphatidyl-2-O-D-Ala-Glycerol + ACP  (system)
   Genes: WP_004896465.1

7. D-alanine--[D-alanyl carrier protein] ligase;D-alanine--[D-alanine carrier protein] ligase, EC 6.2.1.54
   ATP + D-alanine + ACP → AMP + D-Ala-DltC + diphosphate  (system)
   Genes: WP_004896462.1

Genes: WP_004893871.1, WP_004896465.1, WP_004896462.1, tagD, WP_004896550.1, WP_004895411.1, WP_004893442.1

Subsystem: poly(ribitol phosphate) wall teichoic acid biosynthesis I (B. subtilis)